Organism: Homo sapiens
Category: Metabolite Pathway / Metabolic

Summary
A triglyceride (TG, triacylglycerol, TAG, or triacylglyceride) is an ester derived from glycerol and three fatty acids. Triglycerides are the main constituents of body fat in humans and other animals, as well as vegetable fat. They are also present in the blood to enable the bidirectional transference of adipose fat and blood glucose from the liver, and are a major component of human skin oils. (Wikipedia) De novo biosynthesis of triglycerides is also known as the phosphatidic acid pathway, and it is mainly associated with the liver and adipose tissue. All membrane-localized enzymes are coloured dark green in the image. First, dihydroxyacetone phosphate (or glycerone phosphate) from glycolysis is used by the cytosolic enzyme glycerol-3-phosphate dehydrogenase [NAD(+)] to synthesize sn-glycerol 3-phosphate. Second, the mitochondrial outer membrane enzyme glycerol-3-phosphate acyltransferase esterifies an acyl-group to the sn-1 position of sn-glycerol 3-phosphate to form 1-acyl-sn-glycerol 3-phosphate (lysophosphatidic acid or LPA). The next three steps are localized to the endoplasmic reticulum membrane. The enzyme 1-acyl-sn-glycerol-3-phosphate acyltransferase converts LPA into phosphatidic acid (1,2-diacyl-sn-glycerol 3-phosphate) by esterifying an acyl-group to the sn-2 position of the glycerol backbone. Next, magnesium-dependent phosphatidate phosphatase catalyzes the conversion of phosphatidic acid into diacylglycerol. Last, the enzyme diacylglycerol O-acyltransferase synthesizes triacylglycerol from diacylglycerol and a fatty acyl-CoA.

Reactions
1. NADH + Dihydroxyacetone phosphate + Hydrogen Ion => NAD + Glycerol 3-phosphate; catalyst: Glycerol-3-phosphate dehydrogenase [NAD(+)], cytoplasmic (GPD1)
2. Isotetracosanoyl-CoA + Glycerol 3-phosphate => Coenzyme A + LPA(i-24:0/0:0); catalyst: Glycerol-3-phosphate acyltransferase 1, mitochondrial (GPAM)
3. Isopentadecanoyl-CoA + LPA(i-24:0/0:0) => Coenzyme A + PA(i-24:0/i-15:0); catalyst: 1-acyl-sn-glycerol-3-phosphate acyltransferase alpha (AGPAT1)
4. Water + PA(i-24:0/i-15:0) => DG(i-24:0/i-15:0/0:0) + Phosphate; catalyst: Phosphatidate phosphatase LPIN1 (LPIN1)
5. DG(i-24:0/i-15:0/0:0) + Octanoyl-CoA => Coenzyme A + TG(i-24:0/i-15:0/8:0); catalyst: Diacylglycerol O-acyltransferase 1 (DGAT1)

Linked pathways
Glycolysis via Dihydroxyacetone phosphate

Proteins
Glycerol-3-phosphate acyltransferase 1, mitochondrial (GPAM, Q9HCL2); Glycerol-3-phosphate dehydrogenase [NAD(+)], cytoplasmic (GPD1, P21695); 1-acyl-sn-glycerol-3-phosphate acyltransferase alpha (AGPAT1, Q99943); Diacylglycerol O-acyltransferase 1 (DGAT1, O75907); Phosphatidate phosphatase LPIN1 (LPIN1, Q14693)

Metabolites
Coenzyme A; DG(i-24:0/i-15:0/0:0); Dihydroxyacetone phosphate; Glycerol 3-phosphate; Hydrogen Ion; Isopentadecanoyl-CoA; Isotetracosanoyl-CoA; LPA(i-24:0/0:0); NAD; NADH; Octanoyl-CoA; PA(i-24:0/i-15:0); Phosphate; TG(i-24:0/i-15:0/8:0); Water

References
PMID 18238778, PMID 21873652, PMID 16214399, PMID 8944226, PMID 24549054, PMID 7772607, PMID 14702039, PMID 17974005

Pathway: De Novo Triacylglycerol Biosynthesis TG(i-24:0/i-15:0/8:0) (SMP0043072, PW043976)